Chondroitin sulfate degradation in Homo sapiens
Subsystem of Generic genome-scale metabolic model of Homo sapiens (jyryu3161/troppo), a genome-scale metabolic model of Homo sapiens. It holds 33 reactions and 17 genes.

- chondroitin sulfate A (GalNAc4S-GlcA) proteoglycan + H2O -> [protein]-L-serine + chondroitin sulfate A (GalNAc4S-GlcA), free chain in the lysosome. HMR_7501, no gene assigned. MetaNetX MNXR96921.
- chondroitin sulfate A (GalNAc4S-GlcA), free chain + 2 H2O -> chondroitin sulfate A (GalNAc4S-GlcA), degradation product 2 + H+ + N-acetylgalactosamine + sulfate in the lysosome. HMR_7503 (EC 3.2.1.35, 3.2.1.52), encoded by HEXB or HYAL2 or HYAL4 or SPAM1 or HYAL1 or HEXD or HYAL3 or HEXA. MetaNetX MNXR101846.
- chondroitin sulfate B - dermatan sulfate (IdoA2S-GalNAc4S) proteoglycan + H2O -> [protein]-L-serine + chondroitin sulfate B - dermatan sulfate (IdoA2S-GalNAc4S), free chain in the lysosome. HMR_7513, no gene assigned. MetaNetX MNXR96922.
- chondroitin sulfate B - dermatan sulfate (IdoA2S-GalNAc4S), free chain + 2 H2O -> chondroitin sulfate B - dermatan sulfate (IdoA2S-GalNAc4S), degradation product 2 + H+ + N-acetylgalactosamine + sulfate in the lysosome. HMR_7515 (EC 3.2.1.35, 3.2.1.52), encoded by HEXB or HYAL2 or HYAL4 or SPAM1 or HYAL1 or HEXD or HYAL3 or HEXA. MetaNetX MNXR101850.
- chondroitin sulfate B - dermatan sulfate (IdoA2S-GalNAc4S), degradation product 2 + H2O -> chondroitin sulfate B - dermatan sulfate (IdoA2S-GalNAc4S), degradation product 3 + H+ + sulfate in the lysosome. HMR_7517 (EC 3.1.6.13), encoded by IDS. MetaNetX MNXR104161.
- chondroitin sulfate B - dermatan sulfate (IdoA2S-GalNAc4S), degradation product 3 + H2O -> chondroitin sulfate A (GalNAc4S-GlcA), degradation product 3 + L-iduronic acid in the lysosome. HMR_7518 (EC 3.2.1.76), encoded by IDUA. MetaNetX MNXR100800.
- chondroitin sulfate A (GalNAc4S-GlcA), degradation product 3 + H2O -> chondroitin sulfate A (GalNAc4S-GlcA), degradation product 4 + H+ + sulfate in the lysosome. HMR_7506 (EC 3.1.6.12), encoded by ARSB. MetaNetX MNXR104180.
- chondroitin sulfate A (GalNAc4S-GlcA), degradation product 4 + H2O -> chondroitin sulfate A (GalNAc4S-GlcA), degradation product 5 + N-acetylgalactosamine in the lysosome. HMR_7507 (EC 3.2.1.35, 3.2.1.52), encoded by HEXB or HYAL2 or HYAL4 or SPAM1 or HYAL1 or HEXD or HYAL3 or HEXA. MetaNetX MNXR101828.
- chondroitin sulfate C (GalNAc6S-GlcA) proteoglycan + H2O -> [protein]-L-serine + chondroitin sulfate C (GalNAc6S-GlcA), free chain in the lysosome. HMR_7525, no gene assigned. MetaNetX MNXR96923.
- chondroitin sulfate C (GalNAc6S-GlcA), free chain + H2O -> chondroitin sulfate C (GalNAc6S-GlcA), degradation product 1 + H+ + sulfate in the lysosome. HMR_7526 (EC 3.1.6.4, 3.2.1.18, 3.2.1.23, 3.4.16.5), encoded by CTSA and GALNS and GLB1 and NEU1. MetaNetX MNXR104229.
- chondroitin sulfate C (GalNAc6S-GlcA), degradation product 1 + H2O -> chondroitin sulfate C (GalNAc6S-GlcA), degradation product 2 + N-acetylgalactosamine in the lysosome. HMR_7528 (EC 3.2.1.52), encoded by HEXB or HEXD or HEXA. MetaNetX MNXR101830.
- chondroitin sulfate C (GalNAc6S-GlcA), degradation product 2 + H2O -> chondroitin sulfate C (GalNAc6S-GlcA), degradation product 3 + glucuronate in the lysosome. HMR_7529 (EC 3.2.1.31), encoded by KL or GUSB. MetaNetX MNXR100159.
- chondroitin sulfate C (GalNAc6S-GlcA), degradation product 3 + H2O -> chondroitin sulfate C (GalNAc6S-GlcA), degradation product 4 + H+ + sulfate in the lysosome. HMR_7530 (EC 3.1.6.4, 3.2.1.18, 3.2.1.23, 3.4.16.5), encoded by CTSA and GALNS and GLB1 and NEU1. MetaNetX MNXR104230.
- chondroitin sulfate C (GalNAc6S-GlcA), degradation product 4 + H2O -> chondroitin sulfate C (GalNAc6S-GlcA), degradation product 5 + N-acetylgalactosamine in the lysosome. HMR_7532 (EC 3.2.1.52), encoded by HEXB or HEXD or HEXA. MetaNetX MNXR101831.
- chondroitin sulfate C (GalNAc6S-GlcA), degradation product 5 + 4 H2O -> D-xylose + 2 galactose + glucuronate + H+ + sulfate in the lysosome. HMR_7533, no gene assigned. MetaNetX MNXR101073.
- chondroitin sulfate C (GalNAc6S-GlcA), degradation product 3 + 2 H2O -> chondroitin sulfate C (GalNAc6S-GlcA), degradation product 5 + H+ + N-acetylgalactosamine + sulfate in the lysosome. HMR_7531 (EC 3.2.1.52), encoded by HEXB or HEXD or HEXA. MetaNetX MNXR101852.
- chondroitin sulfate C (GalNAc6S-GlcA), free chain + 2 H2O -> chondroitin sulfate C (GalNAc6S-GlcA), degradation product 2 + H+ + N-acetylgalactosamine + sulfate in the lysosome. HMR_7527 (EC 3.2.1.52), encoded by HEXB or HEXD or HEXA. MetaNetX MNXR101851.
- chondroitin sulfate D (GlcNAc6S-GlcA2S) proteoglycan + H2O -> [protein]-L-serine + chondroitin sulfate D (GlcNAc6S-GlcA2S), free chain in the lysosome. HMR_7541, no gene assigned. MetaNetX MNXR96924.
- chondroitin sulfate D (GlcNAc6S-GlcA2S), free chain + 2 H2O -> chondroitin sulfate D (GlcNAc6S-GlcA2S), degradation product 2 + H+ + N-acetylgalactosamine + sulfate in the lysosome. HMR_7543 (EC 3.2.1.52), encoded by HEXB or HEXD or HEXA. MetaNetX MNXR101853.
- chondroitin sulfate D (GlcNAc6S-GlcA2S), degradation product 2 + H2O -> chondroitin sulfate D (GlcNAc6S-GlcA2S), degradation product 3 + H+ + sulfate in the lysosome. HMR_7545, no gene assigned. MetaNetX MNXR104162.
- chondroitin sulfate D (GlcNAc6S-GlcA2S), degradation product 3 + H2O -> chondroitin sulfate D (GlcNAc6S-GlcA2S), degradation product 4 + glucuronate in the lysosome. HMR_7546 (EC 3.2.1.31), encoded by KL or GUSB. MetaNetX MNXR100160.
- chondroitin sulfate D (GlcNAc6S-GlcA2S), degradation product 4 + 2 H2O -> chondroitin sulfate D (GlcNAc6S-GlcA2S), degradation product 6 + H+ + N-acetylgalactosamine + sulfate in the lysosome. HMR_7548 (EC 3.2.1.52), encoded by HEXB or HEXD or HEXA. MetaNetX MNXR101854.
- chondroitin sulfate E (GalNAc4,6diS-GlcA) proteoglycan + H2O -> [protein]-L-serine + chondroitin sulfate E (GalNAc4,6diS-GlcA), free chain in the lysosome. HMR_7557, no gene assigned. MetaNetX MNXR96925.
- chondroitin sulfate E (GalNAc4,6diS-GlcA), free chain + H2O -> chondroitin sulfate E (GalNAc4,6diS-GlcA), degradation product 1 + H+ + sulfate in the lysosome. HMR_7558 (EC 3.1.6.12), encoded by ARSB. MetaNetX MNXR104182.
- chondroitin sulfate E (GalNAc4,6diS-GlcA), degradation product 1 + H2O -> chondroitin sulfate E (GalNAc4,6diS-GlcA), degradation product 2 + H+ + sulfate in the lysosome. HMR_7560 (EC 3.1.6.4, 3.2.1.18, 3.2.1.23, 3.4.16.5), encoded by CTSA and GALNS and GLB1 and NEU1. MetaNetX MNXR104233.
- chondroitin sulfate E (GalNAc4,6diS-GlcA), degradation product 2 + H2O -> chondroitin sulfate E (GalNAc4,6diS-GlcA), degradation product 3 + N-acetylgalactosamine in the lysosome. HMR_7561 (EC 3.2.1.52), encoded by HEXB or HEXD or HEXA. MetaNetX MNXR101834.
- chondroitin sulfate E (GalNAc4,6diS-GlcA), degradation product 3 + H2O -> chondroitin sulfate E (GalNAc4,6diS-GlcA), degradation product 4 + glucuronate in the lysosome. HMR_7562 (EC 3.2.1.31), encoded by KL or GUSB. MetaNetX MNXR100161.
- chondroitin sulfate E (GalNAc4,6diS-GlcA), degradation product 4 + 3 H2O -> chondroitin sulfate E (GalNAc4,6diS-GlcA), degradation product 7 + 2 H+ + N-acetylgalactosamine + 2 sulfate in the lysosome. HMR_7563 (EC 3.2.1.52), encoded by HEXB or HEXD or HEXA. MetaNetX MNXR101856.
- chondroitin sulfate E (GalNAc4,6diS-GlcA), degradation product 7 + 5 H2O -> D-xylose + 2 galactose + glucuronate + 2 H+ + 2 sulfate in the lysosome. HMR_7567, no gene assigned. MetaNetX MNXR101074.
- chondroitin sulfate E (GalNAc4,6diS-GlcA), degradation product 4 + H2O -> chondroitin sulfate E (GalNAc4,6diS-GlcA), degradation product 5 + H+ + sulfate in the lysosome. HMR_7564 (EC 3.1.6.12), encoded by ARSB. MetaNetX MNXR104183.
- chondroitin sulfate E (GalNAc4,6diS-GlcA), degradation product 5 + H2O -> chondroitin sulfate E (GalNAc4,6diS-GlcA), degradation product 6 + H+ + sulfate in the lysosome. HMR_7565 (EC 3.4.16.5, 3.2.1.35, 3.1.6.4, 3.2.1.23), encoded by CTSA or HYAL2 or HYAL4 or SPAM1 or HYAL1 or GALNS or GLB1 or HYAL3. MetaNetX MNXR104234.
- chondroitin sulfate E (GalNAc4,6diS-GlcA), degradation product 6 + H2O -> chondroitin sulfate E (GalNAc4,6diS-GlcA), degradation product 7 + N-acetylgalactosamine in the lysosome. HMR_7566 (EC 3.2.1.52), encoded by HEXB or HEXD or HEXA. MetaNetX MNXR101835.
- chondroitin sulfate E (GalNAc4,6diS-GlcA), free chain + 3 H2O -> chondroitin sulfate E (GalNAc4,6diS-GlcA), degradation product 3 + 2 H+ + N-acetylgalactosamine + 2 sulfate in the lysosome. HMR_7559 (EC 3.2.1.35, 3.2.1.52), encoded by HEXB or HYAL2 or HYAL4 or SPAM1 or HYAL1 or HEXD or HYAL3 or HEXA. MetaNetX MNXR101855.

Genes: HEXB, HYAL2, HYAL4, SPAM1, HYAL1, HEXD, HYAL3, HEXA, ARSB, IDS, IDUA, CTSA, GALNS, GLB1, NEU1, KL, GUSB